One subsystem of Bacteroides sp. 20_3 (cgj-tang/MAMBO_MCMC_run), a genome-scale metabolic model of Bacteroides sp.: 24 reactions and 27 genes.
The model file names no subsystems; reactions are grouped by the subsystem or pathway that their identifiers have in BiGG, VMH, KEGG or MetaCyc, so a group may be only a fragment of its pathway.

1. acetylornithine transaminase, EC 2.6.1.11
   N(2)-acetyl-L-ornithine + 2-Oxoglutarate <-> 2-acetamido-5-oxopentanoate + L-glutamate(1-)  (cytosol)
   Genes: 469591.4.peg.1433 [g50] or 469591.4.peg.3492 [g51]

2. N-acetyl-g-glutamyl-phosphate reductase, EC 1.2.1.38
   2-acetamido-5-oxopentanoate + NADP+ + phosphate <-> N-acetyl-L-gamma-glutamyl phosphate(3-) + H+ + NADPH  (cytosol)
   Genes: 469591.4.peg.1434 [g78]

3. N-acetylglutamate synthase, EC 2.3.1.1
   Acetyl-CoA + L-glutamate(1-) -> N-acetyl-L-glutamate(2-) + CoA + H+  (cytosol)
   Genes: 469591.4.peg.1436 [g39]

4. acetylglutamate kinase, EC 2.7.2.8
   N-acetyl-L-glutamate(2-) + ATP -> N-acetyl-L-gamma-glutamyl phosphate(3-) + ADP  (cytosol)
   Genes: 469591.4.peg.3626 [g38]

5. glutamate 5-kinase, EC 2.7.2.11
   ATP + L-glutamate(1-) -> ADP + L-Glutamate 5-phosphate  (cytosol)
   Genes: 469591.4.peg.4370 [g339]

6. Glutamate-5-semialdehyde dehydrogenase, reversible, EC 1.2.1.41
   L-Glutamate 5-phosphate + H+ + NADPH <-> L-Glutamate 5-semialdehyde + NADP+ + phosphate  (cytosol)
   Genes: 469591.4.peg.4371 [g306]

7. L-glutamate 5-semialdehyde dehydratase (spontaneous), EC 2.4.1.38
   L-Glutamate 5-semialdehyde -> 1-Pyrroline-5-carboxylate + H2O + H+  (cytosol)

8. 1-pyrroline-5-carboxylate dehydrogenase, EC 1.5.1.12
   1-Pyrroline-5-carboxylate + 2 H2O + NAD+ -> L-glutamate(1-) + H+ + NADH  (cytosol)
   Genes: 0000000.0.peg.4365 [g528]

9. L-ProlineNADP+ 5-oxidoreductase, EC 1.5.1.2
   NADP+ + L-proline <-> 1-Pyrroline-5-carboxylate + 2 H+ + NADPH  (cytosol)
   Genes: 469591.4.peg.4363 [g529]

10. Agmantine deiminase, EC 3.5.3.12
   agmatinium(2+) + H2O -> N-Carbamoylputrescine + Ammonium  (cytosol)
   Genes: 0000000.0.peg.2584 [g77]

11. N-Carbamoylputrescine amidase, EC 3.5.1.53
   H2O + 2 H+ + N-Carbamoylputrescine -> CO2 + Ammonium + Putrescine  (cytosol)
   Genes: 0000000.0.peg.2585 [g497]

12. argininosuccinate lyase, EC 4.3.2.1
   N(omega)-(L-Arginino)succinate <-> L-argininium(1+) + Fumarate  (cytosol)
   Genes: 469591.4.peg.791 [g120] or 469591.4.peg.821 [g71]

13. carbamoyl-phosphate synthase (glutamine-hydrolysing), EC 6.3.5.5
   2 ATP + L-glutamine + H2O + Bicarbonate -> 2 ADP + Carbamoyl phosphate + L-glutamate(1-) + 2 H+ + phosphate  (cytosol)
   Genes: 469591.4.peg.1778 [g167] or (469591.4.peg.3207 [g168] and 469591.4.peg.3209 [g169]) or 469591.4.peg.455 [g170]

14. N-acetylornithine carbamoyltransferase, EC 2.1.3.9
   N(2)-acetyl-L-ornithine + Carbamoyl phosphate -> N-Acetyl-L-citrulline + phosphate  (cytosol)
   Genes: 469591.4.peg.4373 [g46]

15. N-succinyl-L-ornithine transcarbamylase, EC 2.1.3.11
   Carbamoyl phosphate + N2-Succinyl-L-ornithine -> phosphate + N-succinyl-L-citrulline  (cytosol)

16. N-succinyl-L-citrulline desuccinylase (spontaneous)
   H2O + N-succinyl-L-citrulline -> L-citrulline + H+ + Succinate  (cytosol)

17. putative succinylornthine synthesis (hypothetical reaction)
   Ornithine + Succinate -> H2O + N2-Succinyl-L-ornithine  (cytosol)

18. Succinylornithine transaminase, EC 2.6.1.81
   2-Oxoglutarate + N2-Succinyl-L-ornithine -> L-glutamate(1-) + N2-Succinyl-L-glutamate 5-semialdehyde  (cytosol)
   Genes: 0000000.0.peg.3492 [g525]

19. L-erythro-4-Hydroxyglutamate:2-oxoglutarate aminotransferase, EC 2.6.1.1
   2-Oxoglutarate + erythro-4-hydroxy-L-glutamate(1-) -> 4-hydroxy-2-oxoglutarate(2-) + L-glutamate(1-)  (cytosol)
   Genes: 0000000.0.peg.2267 [g262] or 0000000.0.peg.2335 [g263] or 0000000.0.peg.2517 [g264] or 0000000.0.peg.3902 [g265] or 0000000.0.peg.544 [g266]

20. 5-methylthioribose-1-phosphate isomerase, EC 5.3.1.23
   5-Methylthio-5-deoxy-D-ribose 1-phosphate <-> 5-Methylthio-5-deoxy-D-ribulose 1-phosphate  (cytosol)
   Genes: 0000000.0.peg.4390 [g489]

21. ornithine transaminase, EC 2.6.1.13
   2-Oxoglutarate + Ornithine -> L-Glutamate 5-semialdehyde + L-glutamate(1-)  (cytosol)
   Genes: 0000000.0.peg.3492 [g525]

22. L-ProlineNAD+ 5-oxidoreductase, EC 1.5.1.2
   NAD+ + L-proline -> 1-Pyrroline-5-carboxylate + 2 H+ + NADH  (cytosol)
   Genes: 0000000.0.peg.4363 [g592]

23. Spermidine acetyltransferase, EC 2.3.1.57
   Acetyl-CoA + Spermidine -> N(1)-acetylspermidinium(2+) + CoA + H+  (cytosol)
   Genes: 0000000.0.peg.2265 [g648]

24. Spermidine acetyltransferase (N8), EC 2.3.1.57
   Acetyl-CoA + Spermidine -> CoA + H+ + N(8)-acetylspermidinium(2+)  (cytosol)
   Genes: 0000000.0.peg.2265 [g648]

Genes: 469591.4.peg.3626, 469591.4.peg.1436, 469591.4.peg.4373, 469591.4.peg.1433, 469591.4.peg.3492, 0000000.0.peg.2584, 469591.4.peg.1434, 469591.4.peg.791, 469591.4.peg.821, 469591.4.peg.1778, 469591.4.peg.3207, 469591.4.peg.3209, 469591.4.peg.455, 0000000.0.peg.2267, 0000000.0.peg.2335, 0000000.0.peg.2517, 0000000.0.peg.3902, 0000000.0.peg.544, 469591.4.peg.4371, 469591.4.peg.4370, 0000000.0.peg.4390, 0000000.0.peg.2585, 0000000.0.peg.3492, 0000000.0.peg.4365, 469591.4.peg.4363, 0000000.0.peg.4363, 0000000.0.peg.2265

Subsystem: Arginine and proline metabolism